AGORA2 Staphylococcus aureus M1321: Histidine metabolism
Organism: Staphylococcus aureus M1321
17 reactions and 16 genes.

1. ATP phosphoribosyltransferase (ATPPRT), EC 2.4.2.17
   ATP + 5-Phospho-alpha-D-ribose 1-diphosphate => Diphosphate + 1-(5-Phosphoribosyl)-ATP  (cytosol)
   Genes: 1158487.3.2685_2.peg
   MetaNetX MNXR68424

2. phosphoribosyl-ATP pyrophosphatase (PRATPP), EC 3.6.1.31
   H2O + 1-(5-Phosphoribosyl)-ATP => H+ + Diphosphate + 1-(5-Phosphoribosyl)-AMP  (cytosol)
   Genes: 1158487.3.2677_5_4.peg
   MetaNetX MNXR4426

3. phosphoribosyl-AMP cyclohydrolase (PRAMPC), EC 3.5.4.19
   H2O + 1-(5-Phosphoribosyl)-AMP => 1-(5-Phosphoribosyl)-5-[(5-phosphoribosylamino)methylideneamino]imidazole-4-carboxamide  (cytosol)
   Genes: 1158487.3.2677_5_4.peg
   MetaNetX MNXR4424

4. 1-(5-phosphoribosyl)-5-[(5-phosphoribosylamino)methylideneamino)imidazole-4-carboxamide isomerase (PRMICI), EC 5.3.1.16
   1-(5-Phosphoribosyl)-5-[(5-phosphoribosylamino)methylideneamino]imidazole-4-carboxamide <=> 5-[(5-phospho-1-deoxyribulos-1-ylamino)methylideneamino]-1-(5-phosphoribosyl)imidazole-4-carboxamide  (cytosol)
   Genes: 1158487.3.2679_6.peg
   MetaNetX MNXR4439

5. Imidazole-glycerol-3-phosphate synthase (IG3PS), EC 2.4.2.-
   L-glutamine + 5-[(5-phospho-1-deoxyribulos-1-ylamino)methylideneamino]-1-(5-phosphoribosyl)imidazole-4-carboxamide => 5-Amino-1-(5-Phospho-D-ribosyl)imidazole-4-carboxamide + D-erythro-1-(Imidazol-4-yl)glycerol 3-phosphate + L-glutamate + H+  (cytosol)
   Genes: 1158487.3.2680_7.peg
   MetaNetX MNXR31741

6. imidazoleglycerol-phosphate dehydratase (IGPDH), EC 4.2.1.19
   D-erythro-1-(Imidazol-4-yl)glycerol 3-phosphate => H2O + 3-(Imidazol-4-yl)-2-oxopropyl phosphate  (cytosol)
   Genes: 1158487.3.2681_8.peg
   MetaNetX MNXR3090

7. Histidinol-phosphate aminotransferase (EC 2.6.1.9) (HSTPTr)
   2-Oxoglutarate + L-Histidinol phosphate <=> L-glutamate + 3-(Imidazol-4-yl)-2-oxopropyl phosphate  (cytosol)
   Genes: U7S_RS07395 and U7S_RS11045
   MetaNetX MNXR31722

8. histidinol-phosphatase (HISTP), EC 3.1.3.15
   H2O + L-Histidinol phosphate => L-Histidinol + phosphate  (cytosol)
   MetaNetX MNXR2969

9. histidinol dehydrogenase (HISTD), EC 1.1.1.23
   H2O + L-Histidinol + 2 NAD+ => 3 H+ + L-histidine + 2 NADH  (cytosol)
   Genes: 1158487.3.2683_15.peg
   MetaNetX MNXR2968

10. Histidase (HISD), EC 4.3.1.3
   L-histidine => Ammonium + Urocanate  (cytosol)
   Genes: U7S_RS07610
   MetaNetX MNXR83116

11. Urocanase (URCN), EC 4.2.1.49
   H2O + Urocanate => 4-Imidazolone-5-propanoate  (cytosol)
   Genes: U7S_RS05695
   KEGG R02914; MetaNetX MNXR105150

12. Imidazolonepropionase (IZPN), EC 3.5.2.7
   4-Imidazolone-5-propanoate + H2O => N-Formimidoyl-L-glutamate + H+  (cytosol)
   Genes: U7S_RS05690
   Rhea 23663; KEGG R02288; MetaNetX MNXR100896

13. formimidoylglutamase (FGLU), EC 3.5.3.8
   N-Formimidoyl-L-glutamate + H2O + H+ => Formamide + L-glutamate  (cytosol)
   Genes: U7S_RS05710
   MetaNetX MNXR33152

14. L-histidinol:NAD+ oxidoreductase (HISTDOX)
   L-Histidinol + NAD+ <=> H+ + L-Histidinal + NADH  (cytosol)
   Genes: U7S_RS07400
   MetaNetX MNXR58251

15. L-histidinal:NAD+ oxidoreductase (HISTLOX)
   H2O + L-Histidinal + NAD+ => 2 H+ + L-histidine + NADH  (cytosol)
   Genes: U7S_RS07400
   MetaNetX MNXR59227

16. Imidazole Acetaldeyde Dehydrogenase (IMACTD), EC 1.2.1.3
   H2O + imidazole-4-acetaldehyde + NAD+ => 2 H+ + imidazol-4-ylacetate + NADH  (cytosol)
   Genes: U7S_RS17670 or U7S_RS04675
   Rhea 31062; KEGG R04065; MetaNetX MNXR95745

17. iad[c] amidohydrolase (INHINDH), EC 3.5.1.4
   H2O + Indole-3-acetamide => indole-3-acetate + Ammonium  (cytosol)
   Genes: U7S_RS18085
   MetaNetX MNXR81679

Genes: 1158487.3.2685_2.peg, U7S_RS05710, U7S_RS07610, 1158487.3.2683_15.peg, U7S_RS07400, U7S_RS07395, U7S_RS11045, 1158487.3.2680_7.peg, 1158487.3.2681_8.peg, U7S_RS17670, U7S_RS04675, U7S_RS18085, U7S_RS05690, 1158487.3.2677_5_4.peg, 1158487.3.2679_6.peg, U7S_RS05695